Lahtvee2016 - Automatically generated model for S. cerevisiae - temp33_2 (BioModels MODEL1511100023): Phenylalanine, tyrosine, and tryptophan biosynthesis (aromatic amino acids)
Organism: Saccharomyces cerevisiae
33 reactions.

- NAD(+) + acetaldehyde + H2O -> NADH + acetate in the cytosol. Aldehyde dehydrogenase [NAD(P)+] 1 (EC 1.2.1.5), no gene assigned.
- phosphoenolpyruvate + D-erythrose 4-phosphate + H2O -> 2-dehydro-3-deoxy-D-arabino-heptonate 7-phosphate + phosphate in the cytosol. Phospho-2-keto-3-deoxyheptonate aldolase (EC 2.5.1.54), no gene assigned.
- 2-dehydro-3-deoxy-D-arabino-heptonate 7-phosphate -> 3-dehydroquinate + phosphate in the cytosol. 3-dehydroquinate synthase (EC 4.2.3.4), no gene assigned.
- 3-dehydroquinate -> 3-dehydroshikimate + H2O in the cytosol. 3-dehydroquinate dehydratase (EC 4.2.1.10), no gene assigned.
- NADPH + 3-dehydroshikimate -> NADP(+) + shikimate in the cytosol. Shikimate dehydrogenase (EC 1.1.1.25), no gene assigned.
- NADP(+) + acetaldehyde + H2O -> NADPH + acetate in the cytosol. Magnesium-activated aldehyde dehydrogenase, cytosolic (EC 1.2.1.3), no gene assigned.
- prephenate + NADP(+) -> NADPH + 3-(4-hydroxyphenyl)pyruvate + CO2 in the cytosol. Prephenate dehydrogenase [NADP+] (EC 1.3.1.13), no gene assigned.
- L-glutamate + 3-(4-hydroxyphenyl)pyruvate <-> 2-oxoglutarate + L-tyrosine in the cytosol. Aspartate aminotransferase, mitochondrial (EC 2.6.1.1), no gene assigned.
- L-glutamate + phenylpyruvate <-> 2-oxoglutarate + L-phenylalanine in the cytosol. Aromatic amino acid aminotransferase 2 (EC 2.6.1.-), no gene assigned.
- L-glutamate + 3-(4-hydroxyphenyl)pyruvate -> 2-oxoglutarate + L-tyrosine in the cytosol. Aromatic amino acid aminotransferase 1 (EC 2.6.1.-), no gene assigned.
- ATP + shikimate -> ADP + shikimate 3-phosphate in the cytosol. Shikimate kinase (EC 2.7.1.71), no gene assigned.
- phosphoenolpyruvate + shikimate 3-phosphate -> 5-O-(1-carboxyvinyl)-3-phosphoshikimate + phosphate in the cytosol. 3-phosphoshikimate 1-carboxyvinyltransferase (EC 2.5.1.19), no gene assigned.
- 5-O-(1-carboxyvinyl)-3-phosphoshikimate -> chorismate + phosphate in the cytosol. Chorismate synthase (EC 4.2.3.5), no gene assigned.
- chorismate -> prephenate in the cytosol. Chorismate mutase (EC 5.4.99.5), no gene assigned.
- prephenate -> phenylpyruvate + CO2 + H2O in the cytosol. Prephenate dehydratase (EC 4.2.1.51), no gene assigned.
- prephenate + NAD(+) -> NADH + 3-(4-hydroxyphenyl)pyruvate + CO2 in the cytosol. Prephanate dehydrogenase (EC 1.3.1.12), no gene assigned.
- chorismate + L-glutamine -> pyruvate + L-glutamate + anthranilate in the cytosol. Anthranilate synthase component 1 (EC 4.1.3.27), no gene assigned.
- 5-phospho-alpha-D-ribose 1-diphosphate + anthranilate -> N-(5-phospho-D-ribosyl)anthranilate + diphosphate in the cytosol. Anthranilate phosphoribosyltransferase (EC 2.4.2.18), no gene assigned.
- N-(5-phospho-D-ribosyl)anthranilate -> 1-(2-carboxyphenylamino)-1-deoxy-D-ribulose 5-phosphate in the cytosol. N-(5'-phosphoribosyl)anthranilate isomerase (EC 5.3.1.24), no gene assigned.
- 1-(2-carboxyphenylamino)-1-deoxy-D-ribulose 5-phosphate -> 1-(indol-3-yl)glycerol 3-phosphate + CO2 + H2O in the cytosol. Indole-3-glycerol phosphate synthase (EC 4.1.1.48), no gene assigned.
- 1-(indol-3-yl)glycerol 3-phosphate + L-serine -> L-tryptophan + D-glyceraldehyde 3-phosphate + H2O in the cytosol. Tryptophan synthase (EC 4.2.1.20), no gene assigned.
- L-tryptophan + O2 -> L-formylkynurenine in the cytosol. Indoleamine 2,3-dioxygenase family protein (EC 1.13.11.-), no gene assigned.
- L-formylkynurenine + H2O -> L-kynurenine + formate in the cytosol. Kynurenine formamidase (EC 3.5.1.9), no gene assigned.
- L-kynurenine + NADPH + O2 -> 3-hydroxykynurenine + NADP(+) + H2O in the cytosol. Kynurenine 3-monooxygenase (EC 1.14.13.9), no gene assigned.
- 3-hydroxykynurenine + H2O -> L-alanine + 3-hydroxyanthranilate in the cytosol. Kynureninase (EC 3.7.1.3), no gene assigned.
- 3-hydroxyanthranilate + O2 -> 2-amino-3-carboxymuconate semialdehyde in the cytosol. 3-hydroxyanthranilate 3,4-dioxygenase (EC 1.13.11.6), no gene assigned.
- 2-amino-3-carboxymuconate semialdehyde -> 2-aminomuconic 6-semialdehyde + CO2 in the cytosol. Picolinic acid decarboxylase (EC 4.1.1.45), no gene assigned.
- NAD(+) + 2-aminomuconic 6-semialdehyde + H2O -> NADH + 2-aminomuconate in the cytosol. Hypothetical enzyme (EC 1.2.1.32), no gene assigned.
- NADPH + 2-aminomuconate + H2O -> NADP(+) + 2-oxoadipate + NH3 in the cytosol. Hypothetical enzyme (EC 1.5.1.-), no gene assigned.
- L-kynurenine + H2O -> L-alanine + anthranilate in the cytosol. Kynureninase (EC 3.7.1.3), no gene assigned.
- 2 hydrogen peroxide -> O2 + 2 H2O in the cytosol. Catalase T (EC 1.11.1.6), no gene assigned.
- NAD(+) [mitochondria] + acetaldehyde [mitochondria] + H2O [cytosol] -> NADH [mitochondria] + acetate [mitochondria]. Potassium-activated aldehyde dehydrogenase, mitochondrial (EC 1.2.1.3), no gene assigned.
- NADP(+) [mitochondria] + acetaldehyde [mitochondria] + H2O [cytosol] -> NADPH [mitochondria] + acetate [mitochondria]. Potassium-activated aldehyde dehydrogenase, mitochondrial (EC 1.2.1.3), no gene assigned.